EMBL GEMs Coprobacter fastidiosus NSB1: Reactions with no subsystem
Organism: Coprobacter fastidiosus NSB1
9 reactions and 7 genes.

reaction | equation | compartment | EC | gene rule | PMID
ICH: IMP cyclohydrolase | 5-Formamido-1-(5-phospho-D-ribosyl)imidazole-4-carboxamide => H2O + IMP | cytosol | 3.5.4.10 | WP_022602150.1 | -
PGK_1: Phosphoglycerate kinase | 3-Phospho-D-glyceroyl phosphate + ADP <=> 3-Phospho-D-glycerate + ATP | cytosol | - | WP_009317064.1 | -
PGM_1: Phosphoglycerate mutase | 3-Phospho-D-glycerate <=> D-Glycerate 2-phosphate | cytosol | 5.4.2.12 | gpmI | -
XYLI2i: Xylose isomerase | D-Fructose => D-Glucose | cytosol | 5.3.1.5 | WP_022600970.1 | -
CYSTAi: Cysteine transaminase irreversible | L-Glutamate + Mercaptopyruvate => 2-Oxoglutarate + L-Cysteine | cytosol | 2.6.1.3 | - | -
DAPNH4T: LL-diaminopimelate aminotransferase | LL-2,6-Diaminoheptanedioate + 2-Oxoglutarate => L-Glutamate + H+ + H2O + 2,3,4,5-Tetrahydrodipicolinate | cytosol | 2.6.1.83 | AC0UMU_RS01630 | -
Growth: Biomass reaction | 0.000215957 10-Formyltetrahydrofolate + 0.497466 L-Alanine + 0.000215957 S-Adenosyl-L-methionine + 0.286451 L-Arginine + 0.233442 L-Asparagine + 0.233442 L-Aspartate + 52.4155 ATP + 0.00504062 Calcium + 0.00504062 Chloride + 0.000557809 CoA + 9.68419e-05 Co2+ + 0.129292 CTP + 0.000686609 Cu2+ + 0.0886878 L-Cysteine + 0.0253397 DATP + 0.0261638 DCTP + 0.0261638 DGTP + 0.0253397 DTTP + 0.000215957 FAD + 0.00650293 Fe2+ + 0.00756142 Fe3+ + 0.254849 L-Glutamine + 0.254849 L-Glutamate + 0.59329 Glycine + 0.208303 GTP + 47.0666 H2O + 0.0917461 L-Histidine + 0.281354 L-Isoleucine + 0.189029 Potassium + 0.436303 L-Leucine + 0.332324 L-Lysine + 0.148832 L-Methionine + 0.00840103 Magnesium + 0.000215957 5,10-Methylenetetrahydrofolate + 0.000669178 Mn2+ + 9.68419e-05 Menaquinol 8 + 0.00177318 NAD+ + 0.000432883 NADP+ + 0.179414 L-Phenylalanine + 0.214074 L-Proline + 0.000215957 Pyridoxal 5'-phosphate + 0.000215957 Riboflavin + 0.208977 L-Serine + 0.004201 Sulfate + 0.000215957 5,6,7,8-Tetrahydrofolate + 0.000215957 Thiamine diphosphate + 0.245675 L-Threonine + 0.0550478 L-Tryptophan + 0.133541 L-Tyrosine + 0.0968419 Undecaprenyl-diphospho-N-acetylmuramoyl-(N-acetylglucosamine)-L-ala-D-glu-meso-2,6-diaminopimeloyl-D-ala-D-ala + 0.139553 UTP + 0.409798 L-Valine + 0.000330231 Zinc => 52.2462 ADP + 52.2462 H+ + 52.242 Phosphate + 0.749462 Diphosphate | cytosol | - | - | -
FRNDPR2r_1: Ferredoxin : nadp reductase | H+ + NADH + 2 NADP+ + Ferredoxin (reduced form 4:2) => NAD+ + 2 NADPH + Ferredoxin (oxidized form 4:2) | cytosol | - | WP_022390852.1 | -
POR_2: Pyruvate synthase | CoA + Pyruvate + Ferredoxin (oxidized form 4:2) <=> Acetyl-CoA + CO2 + H+ + Ferredoxin (reduced form 4:2) | cytosol | - | WP_022602346.1 | -

Genes: AC0UMU_RS01630, WP_022390852.1, WP_022602150.1, WP_009317064.1, gpmI, WP_022602346.1, WP_022600970.1